formaldehyde assimilation II (assimilatory RuMP Cycle) in an organism or community that the file does not name
Subsystem of output_orthofinder_from_CFT073 (PaulineGHG/aucomana), a genome-scale metabolic model of an organism or community that the file does not name. It holds 8 reactions and 11 genes.

1. Probable hexulose-6-phosphate synthase (R10-RXN)
   hexulose 6-phosphate <-> D-ribulose 5-phosphate + formaldehyde  (cytosol)
   Genes: SF4351

2. Ribose 5-phosphate isomerase A (RIB5PISOM-RXN)
   D-ribose 5-phosphate <-> D-ribulose 5-phosphate  (cytosol)
   Genes: SF2899

3. Ribulose-phosphate 3-epimerase (RIBULP3EPIM-RXN)
   D-ribulose 5-phosphate <-> D-xylulose 5-phosphate  (cytosol)
   Genes: SF3404

4. Transketolase 1 (1TRANSKETO-RXN)
   D-sedoheptulose 7-phosphate + D-glyceraldehyde 3-phosphate <-> D-ribose 5-phosphate + D-xylulose 5-phosphate  (cytosol)
   Genes: (SF2507) or (SF2925) or (SF2507)

5. Transketolase 1 (2TRANSKETO-RXN)
   D-erythrose 4-phosphate + D-xylulose 5-phosphate <-> β-D-fructofuranose 6-phosphate + D-glyceraldehyde 3-phosphate  (cytosol)
   Genes: (SF2507) or (SF2925) or (SF2507)

6. 6-phosphofructokinase isozyme 2 (6PFRUCTPHOS-RXN)
   ATP + β-D-fructofuranose 6-phosphate -> H+ + ADP + β-D-fructose 1,6-bisphosphate  (cytosol)
   Genes: (SF1507) or (SF3994)

7. Fructose-bisphosphate aldolase class II (F16ALDOLASE-RXN)
   β-D-fructose 1,6-bisphosphate <-> glycerone phosphate + D-glyceraldehyde 3-phosphate  (cytosol)
   Genes: (SF2910) or (SF2159)

8. Transaldolase B (TRANSALDOL-RXN)
   D-sedoheptulose 7-phosphate + D-glyceraldehyde 3-phosphate <-> β-D-fructofuranose 6-phosphate + D-erythrose 4-phosphate  (cytosol)
   Genes: (SF0009) or (SF2506)